AGORA2 Escherichia coli STEC 94C: Drug metabolism
Organism: Escherichia coli STEC 94C
185 reactions and 4 genes.

reaction | equation | compartment | EC | gene rule | PMID
1-hydroxy S-ibuprofen beta-glucuronidase | 1-hydroxy S-ibuprofen-glucuronide + H2O => 1-hydroxy S-ibuprofen + D-glucuronate + H+ | cytosol | - | 754083.3.1916_56.peg | -
1-OH-midazolam-glucuronide beta-glucuronidase | 1-OH-midazolam-glucuronide + H2O => 1-OH-midazolam + D-glucuronate | cytosol | - | 754083.3.1916_56.peg | -
2-hydroxy-atorvastatin-acyl-glucuronide beta-glucuronidase | 2-hydroxy-atorvastatin-acyl-glucuronide + H2O => 2-hydroxy-atorvastatin-acid / ortho-hydroxy-atorvastatin acid + D-glucuronate + H+ | cytosol | - | 754083.3.1916_56.peg | -
2-hydroxy-atorvastatin-lactone-glucuronide beta-glucuronidase | 2-hydroxy-atorvastatin-lactone-glucuronide + H2O => 2-hydroxy-atorvastatin-lactone / ortho-hydroxy-atorvastatin lactone + D-glucuronate | cytosol | - | 754083.3.1916_56.peg | -
2-hydroxy-S-ibuprofen beta-glucuronidase | 2-hydroxy S-ibuprofen-glucuronide + H2O => 2-hydroxy-S-ibuprofen + D-glucuronate + H+ | cytosol | - | 754083.3.1916_56.peg | -
2-Hydroxy Carbamazepine Glucuronide beta-glucuronidase | 2-Hydroxy Carbamazepine Glucuronide + H2O => 2-Hydroxycarbamazepine + D-glucuronate | cytosol | - | 754083.3.1916_56.peg | -
2-Hydroxymetronidazole Glucuronide beta-glucuronidase | 2-Hydroxymetronidazole Glucuronide + H2O => 2-Hydroxymetronidazole + D-glucuronate | cytosol | - | 754083.3.1916_56.peg | -
3-hydroxy S-ibuprofen beta-glucuronidase | 3-hydroxy S-ibuprofen-glucuronide + H2O => 3-hydroxy S-ibuprofen + D-glucuronate + H+ | cytosol | - | 754083.3.1916_56.peg | -
3-Hydroxy Carbamazepine Glucuronide beta-glucuronidase | 3-Hydroxy Carbamazepine Glucuronide + H2O => 3-Hydroxycarbamazepine + D-glucuronate | cytosol | - | 754083.3.1916_56.peg | -
3-Hydroxydesloratadine Glucuronide beta-glucuronidase | 3-Hydroxydesloratadine Glucuronide + H2O => 3-Hydroxydesloratadine + D-glucuronate | cytosol | - | 754083.3.1916_56.peg | -
3-Hydroxy N-Desethylamiodarone Glucuronide (3-Hydroxy_MDEA_Glc) (M15) beta-glucuronidase | 3-Hydroxy N-Desethylamiodarone Glucuronide (3-Hydroxy_MDEA_Glc) (M15) + H2O => 3-Hydroxy N-Desethylamiodarone (3-Hydroxy_MDEA) (M8) + D-glucuronate | cytosol | - | 754083.3.1916_56.peg | -
3-Hydroxymorphinan O-Glucuronide beta-glucuronidase | 3-Hydroxymorphinan O-Glucuronide + H2O => 3-Hydroxymorphinan + D-glucuronate | cytosol | - | 754083.3.1916_56.peg | -
4-Dehydroxytempol 1-O-Glucuronide beta-glucuronidase | 4-Dehydroxytempol 1-O-Glucuronide + H2O => 4-Dehydroxytempol + D-glucuronate + H+ | cytosol | - | 754083.3.1916_56.peg | -
4-OH-midazolam-glucuronide beta-glucuronidase | 4-OH-midazolam-glucuronide + H2O => 4-OH-midazolam + D-glucuronate | cytosol | - | 754083.3.1916_56.peg | -
4-Hydroxydiclofenac Glucuronide beta-glucuronidase | 4-Hydroxydiclofenac Glucuronide + H2O => 4-Hydroxydiclofenac + D-glucuronate + H+ | cytosol | - | 754083.3.1916_56.peg | -
4-Hydroxybenzyl Ketoprofen Glucuronide beta-glucuronidase | 4-Hydroxybenzyl Ketoprofen Glucuronide + H2O => 4-Hydroxybenzyl Ketoprofen + D-glucuronate + H+ | cytosol | - | 754083.3.1916_56.peg | -
4-Hydroxy Levamisole Glucuronide beta-glucuronidase | 4-Hydroxy Levamisole Glucuronide + H2O => 4-Hydroxy Levamisole (M1) + D-glucuronate | cytosol | - | 754083.3.1916_56.peg | -
4-Hydroxymethamphetamine Glucuronide beta-glucuronidase | 4-Hydroxymethamphetamine Glucuronide + H2O => 4-Hydroxymethamphetamine + D-glucuronate + H+ | cytosol | - | 754083.3.1916_56.peg | -
4-Hydroxypropranolol Glucuronide beta-glucuronidase | 4-Hydroxypropranolol Glucuronide + H2O => 4-Hydroxypropanolol + D-glucuronate | cytosol | - | 754083.3.1916_56.peg | -
4-Hydroxy Triazolam Glucuronide beta-glucuronidase | 4-Hydroxy Triazolam Glucuronide + H2O => 4-Hydroxytriazolam + D-glucuronate | cytosol | - | 754083.3.1916_56.peg | -
4-Hydroxyvoriconazole Glucuronide beta-glucuronidase | 4-Hydroxyvoriconazole Glucuronide + H2O => 4-Hydroxyvoriconazole + D-glucuronate + H+ | cytosol | - | 754083.3.1916_56.peg | -
Dihydrouracil Dehydrogenase (NADP) (5,6-dihydro-fluorouracil) | 5,6-Dihydro-5-fluorouracil + NADP+ <=> 5-Fluorouracil + H+ + NADPH | cytosol | - | 754083.3.2452_36.peg | -
5-hydroxy-fluvastatin-glucuronide beta-glucuronidase | 5-hydroxy-fluvastatin-glucuronide + H2O => 5-hydroxy-fluvastatin + D-glucuronate | cytosol | - | 754083.3.1916_56.peg | -
5-Hydroxy-Sulfapyridine-O-Glucuronide beta-glucuronidase | 5-Hydroxy-Sulfapyridine-O-Glucuronide + H2O => 5-Hydroxy-Sulfapyridine + D-glucuronate + H+ | cytosol | - | 754083.3.1916_56.peg | -
6-beta-OH-gliclazide-glucuronide beta-glucuronidase | 6-beta-OH-gliclazide-glucuronide + H2O => 6-beta-OH-gliclazide + D-glucuronate | cytosol | - | 754083.3.1916_56.peg | -
6-hydroxy-fluvastatin-glucuronide beta-glucuronidase | 6-hydroxy-fluvastatin-glucuronide + H2O => 6-hydroxy-fluvastatin + D-glucuronate | cytosol | - | 754083.3.1916_56.peg | -
7-beta-OH-gliclazide beta-glucuronidase | 7-beta-OH-gliclazide-glucuronide + H2O => 7-beta-OH-gliclazide + D-glucuronate | cytosol | - | 754083.3.1916_56.peg | -
7-hydroxy-Efavirenz Glucuronide beta-glucuronidase | 7-hydroxy-Efavirenz Glucuronide + H2O => 7-hydroxy-Efavirenz + D-glucuronate + H+ | cytosol | - | 754083.3.1916_56.peg | -
8 14-Dihydroxyefavirenz Glucuronide beta-glucuronidase | 8,14-Dihydroxyefavirenz Glucuronide + H2O => 8,14-Dihydroxyefavirenz + D-glucuronate + H+ | cytosol | - | 754083.3.1916_56.peg | -
8-hydroxy-Efavirenz Glucuronide beta-glucuronidase | 8-hydroxy-Efavirenz Glucuronide + H2O => 8-hydroxy-Efavirenz + D-glucuronate + H+ | cytosol | - | 754083.3.1916_56.peg | -
5-aminosalicylic acid acetylation | 5-Aminosalicylic Acid (Mesalamine) + Acetyl-CoA => N-Acetyl-5-Aminosalicylic Acid + CoA | cytosol | - | 754083.3.1645_48.peg | -
Acetaminophen glucuronide beta-glucuronidase | Acetaminophen glucuronide + H2O => acetaminophen/ paracetamol + D-glucuronate | cytosol | - | 754083.3.1916_56.peg | -
Acetaminophen Glucuronide beta-glucuronidase | Acetaminophen Glucuronide + H2O => acetaminophen/ paracetamol + D-glucuronate | cytosol | - | 754083.3.1916_56.peg | -
Acetyl 4-Aminobenzoylglycine Glucuronide beta-glucuronidase | Acetyl 4-Aminobenzoylglycine Glucuronide + H2O => Acetyl 4-Aminobenzoylglycine + D-glucuronate | cytosol | - | 754083.3.1916_56.peg | -
Glycerone Phosphate Phosphohydrolase (Fostamatinib), periplasmatic | O2 [periplasm] + R788 (Fostamatinib) [periplasm] => CO2 [periplasm] + H+ [cytosol] + phosphate [cytosol] + R406 [periplasm] | several | - | - | -
4-Hydroxyalprazolam Glucuronide beta-glucuronidase | 4-Hydroxyalprazolam Glucuronide + H2O => 4-Hydroxyalprazolam + D-glucuronate | cytosol | - | 754083.3.1916_56.peg | -
Alpha-Hydroxyalprazolam Glucuronide beta-glucuronidase | Alpha-Hydroxyalprazolam Glucuronide + H2O => Alpha-Hydroxyalprazolam + D-glucuronate | cytosol | - | 754083.3.1916_56.peg | -
Desmethylalfentanil Glucuronide (AM14 Glucuronide) beta-glucuronidase | Desmethylalfentanil Glucuronide (AM14 Glucuronide) + H2O => Desmethylalfentanil (AM14) + D-glucuronate + H+ | cytosol | - | 754083.3.1916_56.peg | -
AM1c-glucuronide (cyclosporine) beta-glucuronidase | AM1c-glucuronide (cyclosporine) + H2O => AM1c (cyclosporine) + D-glucuronate | cytosol | - | 754083.3.1916_56.peg | -
N-(4-Hydroxyphenyl)Propanamide Glucuronide (AM5 Glucuronide) beta-glucuronidase | N-(4-Hydroxyphenyl)Propanamide Glucuronide (AM5 Glucuronide) + H2O => N-(4-Hydroxyphenyl)Propanamide (AM5) + D-glucuronate + H+ | cytosol | - | 754083.3.1916_56.peg | -
Desmethylnoralfentanil Glucuronide (AM6 Glucuronide) beta-glucuronidase | Desmethylnoralfentanil Glucuronide (AM6 Glucuronide) + H2O => Desmethylnoralfentanil (AM6) + D-glucuronate + H+ | cytosol | - | 754083.3.1916_56.peg | -
Carboxylamiodarone Glucuronide (M19) beta-glucuronidase | Carboxylamiodarone Glucuronide (M19) + H2O => Carboxylamiodarone (M12) + D-glucuronate + H+ | cytosol | - | 754083.3.1916_56.peg | -
Amiodarone Glucuronide (M16) beta-glucuronidase | Amiodarone Glucuronide (M16) + H2O => Amiodarone + D-glucuronate + H+ | cytosol | - | 754083.3.1916_56.peg | -
Amantadine M6 Glucuronide beta-glucuronidase | Amantadine M6 Glucuronide + H2O => Oxidation Product Of M3 M6 + D-glucuronate | cytosol | - | 754083.3.1916_56.peg | -
4-Aminobenzoylglycine Glucuronide beta-glucuronidase | 4-Aminobenzoylglycine Glucuronide + H2O => 4-Aminobenzoylglycine + D-glucuronate | cytosol | - | 754083.3.1916_56.peg | -
atorvastatin-acyl-glucuronide / G2 beta-glucuronidase | atorvastatin-acyl-glucuronide / G2 => atorvastatin-lactone + D-glucuronate | cytosol | - | 754083.3.1916_56.peg | -
atorvastatin-ether-glucuronide -G1 beta-glucuronidase | atorvastatin-ether-glucuronide -G1 + 2 H2O => atorvastatin-acid + 2 D-glucuronate | cytosol | - | 754083.3.1916_56.peg | -
atorvastatin-lactone-ether-glucuronide / G3 beta-glucuronidase | atorvastatin-lactone-ether-glucuronide / G3 + H2O => atorvastatin-lactone + D-glucuronate | cytosol | - | 754083.3.1916_56.peg | -
Bis-(P-Hydroxy-Phenyl)-Pyridyl-2-Methane Glucuronide beta-glucuronidase | Bis-(P-Hydroxy-Phenyl)-Pyridyl-2-Methane Glucuronide + H2O => (Bis-(P-Hydroxyphenyl)-Pyridyl-2-Methane + D-glucuronate + H+ | cytosol | - | 754083.3.1916_56.peg | -
BILR M10 beta-glucuronidase | BILR M10 + H2O => BILR 355 + D-glucuronate + H+ | cytosol | - | 754083.3.1916_56.peg | -
BILR M12 beta-glucuronidase | BILR M12 + H2O => BILR M7 + D-glucuronate + H+ | cytosol | - | 754083.3.1916_56.peg | -
BILR M15 beta-glucuronidase | BILR M15 + H2O => BILR M14 + D-glucuronate + H+ | cytosol | - | 754083.3.1916_56.peg | -
BILR M16 beta-glucuronidase | BILR M16 + H2O => BILR 355 + D-glucuronate + H+ | cytosol | - | 754083.3.1916_56.peg | -
Bosentan Glucuronide beta-glucuronidase | Bosentan Glucuronide + H2O => Bosentan + D-glucuronate + H+ | cytosol | - | 754083.3.1916_56.peg | -
Benzoic Acid Glucuronide beta-glucuronidase | Benzoic Acid Glucuronide + H2O => benzoate + D-glucuronate + H+ | cytosol | - | 754083.3.1916_56.peg | -
Chloramphenicol Microbiota nitroreduction, periplasmatic | Chloramphenicol [periplasm] + H+ [cytosol] + NADPH [cytosol] <=> H2O [cytosol] + NADP+ [cytosol] + Nitrosochloramphenicol [periplasm] | several | - | - | -
S-carboxy ibuprofen beta-glucuronidase | S-carboxy ibuprofen glucuronide + H2O => S-carboxy ibuprofen + D-glucuronate + H+ | cytosol | - | 754083.3.1916_56.peg | -
Carbamazepine Glucuronide beta-glucuronidase | Carbamazepine Glucuronide + H2O => Carbamazepine + D-glucuronate | cytosol | - | 754083.3.1916_56.peg | -
Cytochrome Cbb3 oxidase (Ubiquinol), periplasmatic | 4 H+ [cytosol] + 0.5 O2 [cytosol] + Ubiquinol-8 [cytosol] => H2O [cytosol] + 4 H+ [periplasm] + Ubiquinone-8 [cytosol] | several | - | - | -
CD6168 Glucuronide beta-glucuronidase | CD6168 Glucuronide + H2O => CD6168 + D-glucuronate + 2 H+ | cytosol | - | 754083.3.1916_56.peg | -
Chloramphenicol 3-Glucuronide beta-glucuronidase | Chloramphenicol 3-Glucuronide + H2O => Chloramphenicol + D-glucuronate | cytosol | - | 754083.3.1916_56.peg | -
Carboxycelecoxib Glucuronide beta-glucuronidase | Carboxycelecoxib Glucuronide + H2O => Carboxycelecoxib + D-glucuronate + H+ | cytosol | - | 754083.3.1916_56.peg | -
Celecoxib Glucuronide beta-glucuronidase | Celecoxib Glucuronide + H2O => Celecoxib + D-glucuronate | cytosol | - | 754083.3.1916_56.peg | -
Clopidogrel Acyl-Beta-D-Glucuronide beta-glucuronidase | Clopidogrel Acyl-Beta-D-Glucuronide + H2O => Clopidogrel Carboxylic Acid + D-glucuronate | cytosol | - | 754083.3.1916_56.peg | -
cerivastatin-M1-glucuronide beta-glucuronidase | cerivastatin-M1-glucuronide + H2O => cerivastatin-M1 + D-glucuronate | cytosol | - | 754083.3.1916_56.peg | -
cerivastatin-M23-glucuronide beta-glucuronidase | cerivastatin-M23-glucuronide + H2O => cerivastatin-M23 + D-glucuronate | cytosol | - | 754083.3.1916_56.peg | -
Clonazepam Microbiota nitroreduction, periplasmatic | Clonazepam [periplasm] + 3 H+ [cytosol] + 3 NADPH [cytosol] <=> 7-Aminoclonazepam [periplasm] + 2 H2O [cytosol] + 3 NADP+ [cytosol] | several | - | - | -
Deaminated Amiodarone Glucuronide (M14) beta-glucuronidase | Deaminated Amiodarone Glucuronide (M14) + H2O => Deaminated Amiodarone (M5) + D-glucuronate | cytosol | - | 754083.3.1916_56.peg | -
Diclofenac Acyl Glucuronide beta-glucuronidase | Diclofenac Acyl Glucuronide + H2O => Diclofenac + D-glucuronate + H+ | cytosol | - | 754083.3.1916_56.peg | -
Di-N-Desethylamiodarone Glucuronide Conjugate (DDEA_Glc) beta-glucuronidase | Di-N-Desethylamiodarone Glucuronide Conjugate (DDEA_Glc) + H2O => Di-N-Desethylamiodarone (DDEA) + D-glucuronate | cytosol | - | 754083.3.1916_56.peg | -
Desmethylastemozole Glucuronide beta-glucuronidase | Desmethylastemozole Glucuronide + H2O => Desmethylastemizole + D-glucuronate | cytosol | - | 754083.3.1916_56.peg | -
Digoxin 16-Glucuronide beta-glucuronidase | Digoxin 16-Glucuronide + H2O => Digoxin + D-glucuronate + H+ | cytosol | - | 754083.3.1916_56.peg | -
Deleobuvir Glucuronide beta-glucuronidase | Deleobuvir Glucuronide + H2O => Deleobuvir + D-glucuronate + 2 H+ | cytosol | - | 754083.3.1916_56.peg | -
Donepezil Metabolite M11 beta-glucuronidase | Donepezil Metabolite M11 + H2O => 6-O-Desmethyldonepezil + D-glucuronate | cytosol | - | 754083.3.1916_56.peg | -
Donepezil Metabolite M12 beta-glucuronidase | Donepezil Metabolite M12 + H2O => 5-O-Desmethyl Donepezil + D-glucuronate | cytosol | - | 754083.3.1916_56.peg | -
Donepezil Metabolite M13 beta-glucuronidase | Donepezil Metabolite M13 + H2O => Donepezil Metabolite M9 + D-glucuronate | cytosol | - | 754083.3.1916_56.peg | -
Donepezil Metabolite M14 beta-glucuronidase | Donepezil Metabolite M14 + H2O => Donepezil Metabolite M9 + D-glucuronate | cytosol | - | 754083.3.1916_56.peg | -
Etravarine Dihydroxylated Glucuronide beta-glucuronidase | Etravarine Dihydroxylated Glucuronide + H2O => Etravarine Dihydroxylated (M4, M5, M6) + D-glucuronate + H+ | cytosol | - | 754083.3.1916_56.peg | -
Dihydroxyvoriconazole Glucuronide beta-glucuronidase | Dihydroxyvoriconazole Glucuronide + H2O => Dihydroxyvoriconazole + D-glucuronate + H+ | cytosol | - | 754083.3.1916_56.peg | -
Dextrorphan O-Glucuronide beta-glucuronidase | Dextrorphan O-Glucuronide + H2O => Dextrorphan + D-glucuronate + H+ | cytosol | - | 754083.3.1916_56.peg | -
Efavirenz Glucuronide beta-glucuronidase | Efavirenz Glucuronide + H2O => Efavirenz + D-glucuronate + H+ | cytosol | - | 754083.3.1916_56.peg | -
Eltrombopag Glucuronide (M2) beta-glucuronidase | Eltrombopag Glucuronide (M2) + H2O => Eltrombopag + D-glucuronate + H+ | cytosol | - | 754083.3.1916_56.peg | -
Eltrombopag M4 (Glucuronide Conjugate) beta-glucuronidase | Eltrombopag M4 (Glucuronide Conjugate) + H2O => D-glucuronate + H+ + Sb_Y (Intermediate Of M4) | cytosol | - | 754083.3.1916_56.peg | -
Estradiol-17-glucuronide beta-glucuronidase | 17beta-estradiol 3-glucosiduronic acid + H2O => Estradiol c + D-glucuronate + H+ | cytosol | - | 754083.3.1916_56.peg | -
Estriol-16-glucuronide beta-glucuronidase | 16-Glucuronide-estriol + H2O => Estriol c + D-glucuronate + H+ | cytosol | - | 754083.3.1916_56.peg | -
Estrone-3-glucuronide beta-glucuronidase | estrone 3-glucosiduronic acid + H2O => Estrone cytosol + D-glucuronate + H+ | cytosol | - | 754083.3.1916_56.peg | -
Ezetimibe Glucuronide beta-glucuronidase | Ezetimibe Glucuronide + H2O => Ezetimibe + D-glucuronate | cytosol | - | 754083.3.1916_56.peg | -
Cytosine Deaminase (5-Fluorocytosine) | 5-Fluorocytosine + H2O + H+ => 5-Fluorouracil + Ammonium | cytosol | - | 754083.3.370.peg | -
Cytosine Deaminase (5-Fluorocytosine), periplasmatic | 5-Fluorocytosine + H2O + H+ => 5-Fluorouracil + Ammonium | periplasm | - | - | -
fluvstatin-glucuronide beta-glucuronidase | fluvstatin-glucuronide + H2O => fluvastatin + D-glucuronate | cytosol | - | 754083.3.1916_56.peg | -
des-isopropyl-dihydro-fluvastatin-tetranor-glucuronide beta-glucuronidase | des-isopropyl-dihydro-fluvastatin-tetranor-glucuronide + H2O => des-isopropyl-dihydro-fluvastatin-tetranor + D-glucuronate | cytosol | - | 754083.3.1916_56.peg | -
Galantamine Glucuronide beta-glucuronidase | Galantamine Glucuronide + H2O => D-glucuronate + Galantamine | cytosol | - | 754083.3.1916_56.peg | -
Gemfibrozil 1-O-Beta-Glucuronide beta-glucuronidase | Gemfibrozil 1-O-Beta-Glucuronide + H2O => D-glucuronate + Gemfibrozil + H+ | cytosol | - | 754083.3.1916_56.peg | -
M3 Glucuronide beta-glucuronidase | M3 Glucuronide + H2O => D-glucuronate + Gemfibrozil M3 (Benzoic Acid Metabolite) + H+ | cytosol | - | 754083.3.1916_56.peg | -
M2 Glucuronide beta-glucuronidase | M2 Glucuronide + H2O => D-glucuronate + Gemfibrozil M2 (Benzyl Alcohol Metabolite) + H+ | cytosol | - | 754083.3.1916_56.peg | -
M1 Glucuronide beta-glucuronidase | M1 Glucuronide + H2O => D-glucuronate + Gemfibrozil M1 (4-Ring Hydroxylated Metabolite) + H+ | cytosol | - | 754083.3.1916_56.peg | -
glucuronide-thiomethyl-acetaminophen conjugate beta-glucuronidase | glucuronide-thiomethyl-acetaminophen conjugate + H2O => D-glucuronate + thiomethyl-conjugate-acetaminophen | cytosol | - | 754083.3.1916_56.peg | -
H+/K+ Gastric/Non-Gastric P-ATPase And ABC ATPase, periplasmatic | ATP [cytosol] + H2O [cytosol] + potassium [periplasm] => ADP [cytosol] + H+ [periplasm] + potassium [cytosol] + phosphate [cytosol] | several | 3.6.3.10, 3.6.3.12 | - | -
Hesperetin 3 7-Diglucuronide beta-glucuronidase | H2O + Hesperetin 3,7-Diglucuronide => D-glucuronate + Hesperetin 7-O-Glucuronide (Aglycone Of Hesperidin) | cytosol | - | 754083.3.1916_56.peg | -
Hesperetin 7-O-Glucuronide (Aglycone Of Hesperidin) beta-glucuronidase | H2O + Hesperetin 7-O-Glucuronide (Aglycone Of Hesperidin) => D-glucuronate + Hesperetin | cytosol | - | 754083.3.1916_56.peg | -
Hesperetin 3 7-Diglucuronide beta-glucuronidase | H2O + Hesperetin 3,7-Diglucuronide => D-glucuronate + Hesperetin 3-O-Glucuronide (Aglycone Of Hesperidin) | cytosol | - | 754083.3.1916_56.peg | -
Hesperetin 3-O-Glucuronide (Aglycone Of Hesperidin) beta-glucuronidase | H2O + Hesperetin 3-O-Glucuronide (Aglycone Of Hesperidin) => D-glucuronate + Hesperetin | cytosol | - | 754083.3.1916_56.peg | -
Hesperetin 3-O-Glucuronide 7-Sulfate beta-glucuronidase | H2O + Hesperetin 3-O-Glucuronide 7-Sulfate => D-glucuronate + H+ + Hesperetin 7-O-Sulfate | cytosol | - | 754083.3.1916_56.peg | -
Hesperetin 7-O-Glucuronide 3-Sulfate beta-glucuronidase | H2O + Hesperetin 7-O-Glucuronide 3-Sulfate => D-glucuronate + H+ + Hesperetin 3-O-Sulfate | cytosol | - | 754083.3.1916_56.peg | -
ibuprofen acyl glucuronide beta-glucuronidase | H2O + ibuprofen acyl glucuronide => D-glucuronate + H+ + ibuprofen-S | cytosol | - | 754083.3.1916_56.peg | -
Indomethacin Glucuronide beta-glucuronidase | H2O + Indomethacin Glucuronide => D-glucuronate + H+ + Indomethacin | cytosol | - | 754083.3.1916_56.peg | -
Indanyl Glucuronide M1 beta-glucuronidase | H2O + Indanyl Glucuronide M1 => D-glucuronate + H+ + Indinavir | cytosol | - | 754083.3.1916_56.peg | -
5-aminosalicylic acid acetylation | Acetyl-CoA + Isoniazid <=> N-Acetylisoniazid + CoA | cytosol | - | 754083.3.1645_48.peg | -
Isosorbide 5-Mononitrate 2-Beta-D-Glucuronide beta-glucuronidase | H2O + Isosorbide 5-Mononitrate 2-Beta-D-Glucuronide => D-glucuronate + Isosorbide 5-Mononitrate | cytosol | - | 754083.3.1916_56.peg | -
Ketoprofen Glucuronide beta-glucuronidase | H2O + Ketoprofen Glucuronide => D-glucuronate + H+ + Ketoprofen (2-(3-Benzoylphenyl)Propionic Acid) | cytosol | - | 754083.3.1916_56.peg | -
Losartan-N1-glucuronide beta-glucuronidase | H2O + Losartan-N1-glucuronide => D-glucuronate + H+ + Losartan | cytosol | - | 754083.3.1916_56.peg | -
Losartan-M4 (glucuronide derivative) beta-glucuronidase | H2O + Losartan-M4 (glucuronide derivative) => D-glucuronate + H+ + Losartan-E3174/ losartan-M6 | cytosol | - | 754083.3.1916_56.peg | -
Losartan-N2-glucuronide / Losartan-M7 beta-glucuronidase | H2O + Losartan-N2-glucuronide / Losartan-M7 => D-glucuronate + H+ + Losartan | cytosol | - | 754083.3.1916_56.peg | -
Midazolam-glucuronide beta-glucuronidase | H2O + Midazolam-Glucuronide => D-glucuronate + H+ + Midazolam | cytosol | - | 754083.3.1916_56.peg | -
Midazolam Glucuronide beta-glucuronidase | H2O + Midazolam Glucuronide => D-glucuronate + Midazolam | cytosol | - | 754083.3.1916_56.peg | -
Misonidazole Glucuronide beta-glucuronidase | H2O + Misonidazole Glucuronide => D-glucuronate + Misonidazole | cytosol | - | 754083.3.1916_56.peg | -
Morphine 3-Glucuronide beta-glucuronidase | H2O + Morphine 3-Glucuronide => D-glucuronate + H+ + Morphine | cytosol | - | 754083.3.1916_56.peg | -
Morphine 6-Glucuronide beta-glucuronidase | H2O + Morphine 6-Glucuronide => D-glucuronate + H+ + Morphine | cytosol | - | 754083.3.1916_56.peg | -
Metronidazole Beta-D-Glucuronide beta-glucuronidase | H2O + Metronidazole Beta-D-Glucuronide => D-glucuronate + Metronidazole | cytosol | - | 754083.3.1916_56.peg | -
Nisoldipine (M5) Glucuronide beta-glucuronidase | H2O + Nisoldipine (M5) Glucuronide => D-glucuronate + H+ + Nisoldipine (M5) | cytosol | - | 754083.3.1916_56.peg | -
Norverapamil Glucuronide beta-glucuronidase | H2O + H+ + Norverapamil Glucuronide => D-glucuronate + Norverapamil | cytosol | - | 754083.3.1916_56.peg | -
beta-glucuronidase reaction product export Norverapamil, periplasmatic | Norverapamil [cytosol] => Norverapamil [periplasm] | several | - | - | -
Nitrazepam Microbiota nitroreduction, periplasmatic | 3 H+ [periplasm] + 3 NADPH [cytosol] + Nitrazepam, Benzalin, Neozepam [periplasm] <=> 7-Amino Nitrozepam [periplasm] + 2 H2O [periplasm] + 3 NADP+ [cytosol] | several | - | - | -
N-Hydroxylated Phenacetin Glucuronide beta-glucuronidase | N-Hydroxylated Phenacetin Glucuronide + H2O => N-Hydroxylated Phenacetin + D-glucuronate | cytosol | - | 754083.3.1916_56.peg | -
O-Desmethylepigalantamine Glucuronide beta-glucuronidase | H2O + O-Desmethylepigalantamine Glucuronide => D-glucuronate + O-Desmethylepigalantamine | cytosol | - | 754083.3.1916_56.peg | -
O-Desmethylgalantamine Glucuronide beta-glucuronidase | H2O + O-Desmethylgalantamine Glucuronide => D-glucuronate + O-Desmethylgalantamine | cytosol | - | 754083.3.1916_56.peg | -
Etravarine Monohydroxylated Glucuronide (M7) beta-glucuronidase | H2O + Etravarine Monohydroxylated Glucuronide (M7) => D-glucuronate + H+ + Etravarine Monohydroxylated (M1, M2, M3) | cytosol | - | 754083.3.1916_56.peg | -
Phenobarbital O-Glucuronide beta-glucuronidase | H2O + Phenobarbital O-Glucuronide => D-glucuronate + P-Hydroxyphenobarbital | cytosol | - | 754083.3.1916_56.peg | -
3-(3-Hydroxyphenyl)Propionate Glucuronide beta-glucuronidase | H2O + 3-(3-Hydroxyphenyl)Propionate Glucuronide => D-glucuronate + p-hydroxyphenylpropionic acid | cytosol | - | 754083.3.1916_56.peg | -
Phenacetin Glucuronide beta-glucuronidase | H2O + Phenacetin Glucuronide => N-Hydroxylated Phenacetin + D-glucuronate | cytosol | - | 754083.3.1916_56.peg | -
Probenecid Acyl Beta-D-Glucuronide beta-glucuronidase | H2O + Probenecid Acyl Beta-D-Glucuronide => D-glucuronate + H+ + Probenecid | cytosol | - | 754083.3.1916_56.peg | -
Prontosil Glucuronide beta-glucuronidase | H2O + Prontosil Glucuronide => D-glucuronate + Prontosil | cytosol | - | 754083.3.1916_56.peg | -
Propranolol Glucuronide beta-glucuronidase | H2O + Propranolol Glucuronide => D-glucuronate + Propranolol | cytosol | - | 754083.3.1916_56.peg | -
Paroxetine Mii Glucuronide beta-glucuronidase | H2O + Paroxetine Mii Glucuronide => D-glucuronate + H+ + Paroxetine Mii | cytosol | - | 754083.3.1916_56.peg | -
Paroxetine Mi Glucuronide beta-glucuronidase | H2O + Paroxetine Mi Glucuronide => D-glucuronate + H+ + Paroxetine Mi | cytosol | - | 754083.3.1916_56.peg | -
pitavastatin-glucuronide beta-glucuronidase | 2 H2O + pitavastatin-glucuronide => 2 D-glucuronate + 2 H+ + pitavastatin | cytosol | - | 754083.3.1916_56.peg | -
pravastatin glucuronide beta-glucuronidase | H2O + pravastatin glucuronide => D-glucuronate + pravastatin | cytosol | - | 754083.3.1916_56.peg | -
Lactam N-Glucuronide Of R406 beta-glucuronidase | H2O + Lactam N-Glucuronide Of R406 => D-glucuronate + H+ + R406 | cytosol | - | 754083.3.1916_56.peg | -
Glucuronide R529 beta-glucuronidase | H2O + Glucuronide R529 => D-glucuronate + H+ + R529 | cytosol | - | 754083.3.1916_56.peg | -
Regorafenib-glucuronide beta-glucuronidase | H2O + regorafenib-N-ß-glucuronide => D-glucuronate + H+ + Regorafenib | cytosol | - | 754083.3.1916_56.peg | -
Repaglinide Acyl-Beta-D-Glucuronide beta-glucuronidase | H2O + Repaglinide Acyl-Beta-D-Glucuronide => D-glucuronate + H+ + Repaglinide | cytosol | - | 754083.3.1916_56.peg | -
SKF 104557 Carbamyl Glucuronide beta-glucuronidase | H2O + SKF 104557 Carbamyl Glucuronide => CO2 + D-glucuronate + H+ + SKF 104557 (N-Despropyl Ropinirole) | cytosol | - | 754083.3.1916_56.peg | -
SKF 96990 Glucuronide beta-glucuronidase | H2O + SKF 96990 Glucuronide => D-glucuronate + SKF 96990 | cytosol | - | 754083.3.1916_56.peg | -
SKF 89124 Glucuronide beta-glucuronidase | H2O + SKF 89124 Glucuronide => D-glucuronate + Hydroxy Ropinirole | cytosol | - | 754083.3.1916_56.peg | -
rosuvastatin-glucuronide beta-glucuronidase | 2 H2O + rosuvastatin-glucuronide => 2 D-glucuronate + 2 H+ + rosuvastatin | cytosol | - | 754083.3.1916_56.peg | -
R-6-Hydroxywarfarin Glucuronate beta-glucuronidase | R-6-Hydroxywarfarin Glucuronate + H2O => R-6-Hydroxywarfarin + D-glucuronate + 2 H+ | cytosol | - | 754083.3.1916_56.peg | -
R-7-Hydroxy Warfarin Glucuronate beta-glucuronidase | R-7-Hydroxy Warfarin Glucuronate + H2O => R-7-Hydroxywarfarin + D-glucuronate + 2 H+ | cytosol | - | 754083.3.1916_56.peg | -
R-8-Hydroxywarfarin Glucuronate beta-glucuronidase | R-8-Hydroxywarfarin Glucuronate + H2O => R-8-Hydroxywarfarin + D-glucuronate + 2 H+ | cytosol | - | 754083.3.1916_56.peg | -
SCH 488128 beta-glucuronidase | H2O + SCH 488128 => Ezetimibe + D-glucuronate | cytosol | - | 754083.3.1916_56.peg | -
SCH 57871 Glucuronide beta-glucuronidase | H2O + SCH 57871 Glucuronide => D-glucuronate + SCH 57871 | cytosol | - | 754083.3.1916_56.peg | -
Selenate reductase (2-demethylmenaquinone), periplasmatic | 2-Demethylmenaquinol 8 [cytosol] + selenate [periplasm] => 2-Demethylmenaquinone 8 [cytosol] + H2O [periplasm] + selenite [periplasm] | several | - | - | -
Selenate reductase (Menaquinol), periplasmatic | Menaquinol 8 [cytosol] + selenate [periplasm] => H2O [periplasm] + Menaquinone 8 [cytosol] + selenite [periplasm] | several | - | - | -
Nw 1689 Acyl Glucuronide beta-glucuronidase | H2O + Nw 1689 Acyl Glucuronide => D-glucuronate + H+ + Nw 1689 (N-Dealkylated Safinamide) | cytosol | - | 754083.3.1916_56.peg | -
Sulfathiazole Glucuronide beta-glucuronidase | H2O + Sulfathiazole Glucuronide => D-glucuronate + Sulfathiazole | cytosol | - | 754083.3.1916_56.peg | -
simvastatin-acyl-glucuronide beta-glucuronidase | H2O + simvastatin-acyl-glucuronide => D-glucuronate + H+ + simvastatin dihydroxy acid form | cytosol | - | 754083.3.1916_56.peg | -
2-Sulfamoylacetylphenol Glucuronide beta-glucuronidase | H2O + 2-Sulfamoylacetylphenol Glucuronide => D-glucuronate + H+ + 2-Sulfamoylacetylphenol | cytosol | - | 754083.3.1916_56.peg | -
SN38 glucuronide beta-glucuronidase | H2O + SN38 glucuronide => D-glucuronate + H+ + SN-38 | cytosol | - | 754083.3.1916_56.peg | -
Sulfinpyrazone Glucuronide beta-glucuronidase | H2O + Sulfinpyrazone Glucuronide => D-glucuronate + Sulfinpyrazone | cytosol | - | 754083.3.1916_56.peg | -
Sulfinpyrazone Sulfone Glucuronide beta-glucuronidase | H2O + Sulfinpyrazone Sulfone Glucuronide => D-glucuronate + Sulfinpyrazone Sulfone | cytosol | - | 754083.3.1916_56.peg | -
Sitagliptin M3 (Ether Glucuronide Conjugate Of A Hydroxylated Derivative) beta-glucuronidase | H2O + Sitagliptin M3 (Ether Glucuronide Conjugate Of A Hydroxylated Derivative) => D-glucuronate + Sitagliptin | cytosol | - | 754083.3.1916_56.peg | -
Sitagliptin M4 (N-Carbomyl Glucuronide Conjugate) beta-glucuronidase | H2O + H+ + Sitagliptin M4 (N-Carbomyl Glucuronide Conjugate) => CO2 + D-glucuronate + Sitagliptin | cytosol | - | 754083.3.1916_56.peg | -
S-4-Hydroxywarfarin Glucuronate beta-glucuronidase | S-4-Hydroxywarfarin Glucuronate + H2O => S-4-Hydroxywarfarin + D-glucuronate + 2 H+ | cytosol | - | 754083.3.1916_56.peg | -
S-6-Hydroxywarfarin Glucuronate beta-glucuronidase | S-6-Hydroxywarfarin Glucuronate + H2O => S-6-Hydroxywarfarin + D-glucuronate + 2 H+ | cytosol | - | 754083.3.1916_56.peg | -
N-(2-Methyl-3-Chlorophenyl)-Anthranilic Acid beta-glucuronidase | H2O + N-(2-Methyl-3-Chlorophenyl)-Anthranilic Acid => D-glucuronate + H+ + Tolfenamic Acid | cytosol | - | 754083.3.1916_56.peg | -
Troglitazone Glucuronide beta-glucuronidase | H2O + Troglitazone Glucuronide => D-glucuronate + Troglitazone | cytosol | - | 754083.3.1916_56.peg | -
NAD(P) transhydrogenase, periplasmatic | 2 H+ [periplasm] + NADH [cytosol] + NADP+ [cytosol] => 2 H+ [cytosol] + NAD+ [cytosol] + NADPH [cytosol] | several | 1.6.1.1 | - | -
N-(2-Hydroxymethyl-3-Chlorophenyl)-Anthranilic Acid beta-glucuronidase | H2O + N-(2-Hydroxymethyl-3-Chlorophenyl)-Anthranilic Acid => D-glucuronate + H+ + Tolfenamic Acid 2 | cytosol | - | 754083.3.1916_56.peg | -
N-(2-Hydroxymethyl-3-Chloro-4-Hydroxyphenyl)-Anthranilic Acid beta-glucuronidase | H2O + N-(2-Hydroxymethyl-3-Chloro-4-Hydroxyphenyl)-Anthranilic Acid => D-glucuronate + H+ + Tolfenamic Acid 2A | cytosol | - | 754083.3.1916_56.peg | -
N-(2-Formyl-3-Chlorophenyl) Anthranilic Acid beta-glucuronidase | H2O + N-(2-Formyl-3-Chlorophenyl) Anthranilic Acid => D-glucuronate + H+ + Tolfenamic Acid 3 | cytosol | - | 754083.3.1916_56.peg | -
Tolfenamic Acid M4A beta-glucuronidase | H2O + Tolfenamic Acid M4A => D-glucuronate + H+ + Tolfenamic Acid 1A | cytosol | - | 754083.3.1916_56.peg | -
N-(2-Methyl-3- Chloro-4-Hydroxyphenyl)-Anthranilic Acid beta-glucuronidase | H2O + N-(2-Methyl-3- Chloro-4-Hydroxyphenyl)-Anthranilic Acid => D-glucuronate + H+ + Tolfenamic Acid 1A | cytosol | - | 754083.3.1916_56.peg | -
Tolfenamic Acid M5A beta-glucuronidase | H2O + Tolfenamic Acid M5A => D-glucuronate + Tolfenamic Acid 1B | cytosol | - | 754083.3.1916_56.peg | -
Tolfenamic Acid M5B beta-glucuronidase | H2O + Tolfenamic Acid M5B => D-glucuronate + N-(2-Methyl-3-Chloro-5-Hydroxyphenyl)-Anthranilic Acid | cytosol | - | 754083.3.1916_56.peg | -
N-(2-Methyl-3-Chloro-5-Hydroxyphenyl)-Anthranilic Acid beta-glucuronidase | H2O + N-(2-Methyl-3-Chloro-5-Hydroxyphenyl)-Anthranilic Acid => D-glucuronate + H+ + Tolfenamic Acid 1B | cytosol | - | 754083.3.1916_56.peg | -
N-(2-Carboxy-3-Chlorophenyl)-Anthranilic Acid beta-glucuronidase | H2O + N-(2-Carboxy-3-Chlorophenyl)-Anthranilic Acid => D-glucuronate + H+ + Tolfenamic Acid 4 | cytosol | - | 754083.3.1916_56.peg | -
N-(2-Methyl-3-Chloro-4-Metoxyphenyl)-Anthranilic Acid beta-glucuronidase | H2O + N-(2-Methyl-3-Chloro-4-Metoxyphenyl)-Anthranilic Acid => D-glucuronate + H+ + Tolfenamic Acid 1X | cytosol | - | 754083.3.1916_56.peg | -
Telmisartan Glucuronide beta-glucuronidase | H2O + Telmisartan Glucuronide => D-glucuronate + H+ + Telmisartan | cytosol | - | 754083.3.1916_56.peg | -
Tolcapone N-Acetyl Amino Glucuronide beta-glucuronidase | H2O + Tolcapone N-Acetyl Amino Glucuronide => D-glucuronate + Tolcapone N-Acetyl Amino Metabolite | cytosol | - | 754083.3.1916_56.peg | -
Tolcapone Amine Glucuronide beta-glucuronidase | H2O + Tolcapone Amine Glucuronide => D-glucuronate + Tolcapone Amine Derivative | cytosol | - | 754083.3.1916_56.peg | -
Tolcapone 3-Beta-D-Glucuronide beta-glucuronidase | H2O + Tolcapone 3-Beta-D-Glucuronide => D-glucuronate + Tolcapone | cytosol | - | 754083.3.1916_56.peg | -
Tempol 1-O-Glucuronide And 4-O-Glucoside beta-glucuronidase | H2O + Tempol 1-O-Glucuronide And 4-O-Glucoside => D-glucuronate + H+ + Tempol 4-O-Glucoside | cytosol | - | 754083.3.1916_56.peg | -
Tempol 4-O-Glucuronide beta-glucuronidase | H2O + Tempol 4-O-Glucuronide => D-glucuronate + H+ + Tempol Hydroxylamine | cytosol | - | 754083.3.1916_56.peg | -
thiomethyl-sulphoxide-acetaminophen-glucuronide beta-glucuronidase | H2O + thiomethyl-sulphoxide-acetaminophen-glucuronide => D-glucuronate + thiomethyl-sulphoxide-conjugate-acetaminophen | cytosol | - | 754083.3.1916_56.peg | -
Eltrombopag M3 (Glucuronide Conjugate) beta-glucuronidase | 2 S-Adenosyl-L-homocysteine + Eltrombopag M3 (Glucuronide Conjugate) + 4 H+ + 2 NADH => 2 S-Adenosyl-L-methionine + D-glucuronate + 2 NAD+ + Sb-611855 (Intermediate Of M3) | cytosol | - | 754083.3.1916_56.peg | -
glucuronide-conjugate of 3-methoxy-acetaminophen beta-glucuronidase | S-Adenosyl-L-methionine + glucuronide-conjugate of 3-methoxy-acetaminophen + H2O => 3-methoxy-acetaminophen + S-Adenosyl-L-homocysteine + D-glucuronate + H+ | cytosol | - | 754083.3.1916_56.peg | -